Cardiolipin Biosynthesis CL(18:4(6Z,9Z,12Z,15Z)/20:4(5Z,8Z,11Z,14Z)/18:2(9Z,12Z)/18:2(9Z,12Z)) (SMP0335611, PW341346)

Organism: Mus musculus
Category: Metabolite Pathway / Metabolic
Propagated by homology from PW251789

Description:
Cardiolipin (CL) is an important component of the inner mitochondrial membrane where it constitutes about 20% of the total lipid composition. It is essential for the optimal function of numerous enzymes that are involved in mitochondrial energy metabolism (Wikipedia). Cardiolipin biosynthesis occurs mainly in the mitochondria, but there also exists an alternative synthesis route for CDP-diacylglycerol that takes place in the endoplasmic reticulum. This second route may supplement this pathway. All membrane-localized enzymes are coloured dark green in the image. First, dihydroxyacetone phosphate (or glycerone phosphate) from glycolysis is used by the cytosolic enzyme glycerol-3-phosphate dehydrogenase [NAD(+)] to synthesize sn-glycerol 3-phosphate. Second, the mitochondrial outer membrane enzyme glycerol-3-phosphate acyltransferase esterifies an acyl-group to the sn-1 position of sn-glycerol 3-phosphate to form 1-acyl-sn-glycerol 3-phosphate (lysophosphatidic acid or LPA). Third, the enzyme 1-acyl-sn-glycerol-3-phosphate acyltransferase converts LPA into phosphatidic acid (PA or 1,2-diacyl-sn-glycerol 3-phosphate) by esterifying an acyl-group to the sn-2 position of the glycerol backbone. PA is then transferred to the inner mitochondrial membrane to continue cardiolipin synthesis. Fourth, magnesium-dependent phosphatidate cytidylyltransferase catalyzes the conversion of PA into CDP-diacylglycerol. Fifth, CDP-diacylglycerol--glycerol-3-phosphate 3-phosphatidyltransferase synthesizes phosphatidylglycerophosphate (PGP). Sixth, phosphatidylglycerophosphatase and protein-tyrosine phosphatase dephosphorylates PGP to form phosphatidylglycerol (PG). Last, cardiolipin synthase catalyzes the synthesis of cardiolipin by transferring a phosphatidyl group from a second CDP-diacylglycerol to PG. It requires a divalent metal cation cofactor.

Reactions among these elements:
1. Dihydroxyacetone phosphate + NADH => Glycerol 3-phosphate + NAD; catalysed by Glycerol-3-phosphate dehydrogenase [NAD(+)], cytoplasmic (Gpd1)
2. Stearidonoyl-CoA + Glycerol 3-phosphate => Coenzyme A + LysoPA(18:4(6Z,9Z,12Z,15Z)/0:0); catalysed by Glycerol-3-phosphate acyltransferase (Gpam)
3. LysoPA(18:4(6Z,9Z,12Z,15Z)/0:0) + Arachidonyl-CoA => Coenzyme A + PA(18:4(6Z,9Z,12Z,15Z)/20:4(5Z,8Z,11Z,14Z)); catalysed by 1-Acyl-sn-glycerol-3-phosphate acyltransferase epsilon

Proteins:
Glycerol-3-phosphate dehydrogenase [NAD(+)], cytoplasmic (Gpd1, P13707); Glycerol-3-phosphate dehydrogenase [NAD(+)], cytoplasmic (Gpd1, Q5DTS5); 1-Acyl-sn-glycerol-3-phosphate acyltransferase epsilon (Agpat5, Q9D1E8); 1-acyl-sn-glycerol-3-phosphate acyltransferase epsilon (Agpat5, Q8CGN6); Phosphatidate cytidylyltransferase 2 (Cds2, Q99L43); Phosphatidate cytidylyltransferase 2 (Cds2, Q6NSU1); CDP-diacylglycerol--glycerol-3-phosphate 3-phosphatidyltransferase, mitochondrial (Pgs1, Q8BHF7); CDP-diacylglycerol--glycerol-3-phosphate 3-phosphatidyltransferase, mitochondrial (Pgs1, Q8R4R7); Phosphatidylglycerophosphatase and protein-tyrosine phosphatase 1 (Ptpmt1, Q66GT5); Phosphatidylglycerophosphatase and protein-tyrosine phosphatase 1 (Ptpmt1, Q9D622); Glycerol-3-phosphate acyltransferase; Cardiolipin synthase

Genes in the diagram:
Gpam, Crls1

Metabolites:
Arachidonyl-CoA; CDP-DG(18:2(9Z,12Z)/18:2(9Z,12Z)); Coenzyme A; Cytidine monophosphate; Cytidine triphosphate; Dihydroxyacetone phosphate; Glycerol 3-phosphate; Hydrogen Ion; LysoPA(18:4(6Z,9Z,12Z,15Z)/0:0); NAD; NADH; PA(18:4(6Z,9Z,12Z,15Z)/20:4(5Z,8Z,11Z,14Z)); PG(16:0/16:0); Phosphate; Pyrophosphate; Stearidonoyl-CoA; Water

References:
PMID 3027100, PMID 3755721, PMID 3015943, PMID 1721057, PMID 16682971, PMID 16141072